AGORA 1.03 Enterococcus cecorum DSM 20682 = ATCC 43198: Exchange/demand reaction
Organism: Enterococcus cecorum DSM 20682 = ATCC 43198
167 reactions and 117 genes.

1. Demand for ATP, Cytosolic
   ATP + H2O => ADP + H+ + phosphate  (cytosol)

2. DNA replication
   => DNA replication  (cytosol)
   Genes: g.29600.CDS.952 and g.29600.CDS.2124 and g.29600.CDS.15 and g.29600.CDS.2225 and unknown gene and g.29600.CDS.2044 and g.29600.CDS.2279 and g.29600.CDS.724 and g.29600.CDS.2202 and g.29600.CDS.2084 and g.29600.CDS.457 and g.29600.CDS.654 and g.29600.CDS.196 and g.29600.CDS.2257 and g.29600.CDS.444 and (g.29600.CDS.2357 or g.29600.CDS.1291) and (g.29600.CDS.2232 or g.29600.CDS.1922) and g.29600.CDS.2143 and g.29600.CDS.1704 and g.29600.CDS.103 and (g.29600.CDS.304 or g.29600.CDS.388) and g.29600.CDS.695 and g.29600.CDS.2351

3. Protein biosynthesis
   => Protein biosynthesis  (cytosol)
   Genes: (g.29600.CDS.1061 or g.29600.CDS.2333 or g.29600.CDS.1395) and g.29600.CDS.1197 and g.29600.CDS.578 and g.29600.CDS.2340 and g.29600.CDS.329 and g.29600.CDS.451 and g.29600.CDS.1756 and g.29600.CDS.933 and g.29600.CDS.163 and g.29600.CDS.1845 and (g.29600.CDS.1421 or g.29600.CDS.2056) and g.29600.CDS.314 and g.29600.CDS.101 and g.29600.CDS.1231 and g.29600.CDS.386 and g.29600.CDS.1505 and g.29600.CDS.23 and g.29600.CDS.573 and g.29600.CDS.1210 and g.29600.CDS.1426 and g.29600.CDS.619 and g.29600.CDS.281 and g.29600.CDS.852 and g.29600.CDS.2366 and g.29600.CDS.1098 and g.29600.CDS.1065 and g.29600.CDS.238 and g.29600.CDS.620 and g.29600.CDS.787 and g.29600.CDS.647 and g.29600.CDS.198 and g.29600.CDS.2134 and g.29600.CDS.1764 and g.29600.CDS.657 and g.29600.CDS.484 and g.29600.CDS.2321 and g.29600.CDS.1089 and g.29600.CDS.982 and g.29600.CDS.1281 and g.29600.CDS.1942 and g.29600.CDS.2289 and g.29600.CDS.1572 and g.29600.CDS.696 and g.29600.CDS.7 and g.29600.CDS.621 and g.29600.CDS.430 and g.29600.CDS.1116 and g.29600.CDS.956 and g.29600.CDS.239 and g.29600.CDS.863 and g.29600.CDS.597 and g.29600.CDS.504 and g.29600.CDS.559 and g.29600.CDS.1811 and g.29600.CDS.284 and g.29600.CDS.220 and g.29600.CDS.699 and g.29600.CDS.217 and g.29600.CDS.178 and g.29600.CDS.86 and g.29600.CDS.965 and g.29600.CDS.2360 and g.29600.CDS.429 and g.29600.CDS.513 and g.29600.CDS.1829 and g.29600.CDS.2068 and g.29600.CDS.1067 and g.29600.CDS.126 and g.29600.CDS.840 and g.29600.CDS.1612 and g.29600.CDS.582 and g.29600.CDS.1621 and g.29600.CDS.381 and g.29600.CDS.102 and g.29600.CDS.514 and g.29600.CDS.572 and g.29600.CDS.1322

4. RNA transcription
   => RNA transcription  (cytosol)
   Genes: g.29600.CDS.986 and g.29600.CDS.2347 and g.29600.CDS.1483 and g.29600.CDS.1883 and unknown gene and g.29600.CDS.358 and g.29600.CDS.172 and g.29600.CDS.2293 and g.29600.CDS.289 and g.29600.CDS.2096 and g.29600.CDS.1036 and g.29600.CDS.991 and g.29600.CDS.1588

Boundary reactions, cytosol, leaves the system: 5-Methylthio-D-ribose; L-homocysteine.

Boundary reactions, cytosol, both ways: 4,5-dihydroxy-2,3-pentanedione; Produced biomass; Peptidoglycan polymer (n-1 subunits).

Boundary reactions, extracellular space, both ways: 1,2-Diacyl-sn-glycerol (dioctadecanoyl, n-C18:0); meso-2,6-Diaminoheptanedioate; L-dopa; 4-Aminobenzoate; 4-hydroxybenzoate; 5-hydroxy-L-tryptophan; chenodeoxycholate; acetate; acetaldehyde; N-acetyl-D-glucosamine; (R)-Acetoin; Adenosine; Adenosylcobalamin; D-alanine; L-alanine; L-alanyl-L-aspartate; L-alanyl-L-glutamine; L-alanyl-L-glutamate; L-alanylglycine; L-alanyl-L-histidine; L-alanyl-L-leucine; L-alanyl-L-threonine; L-arabinose; Arbutin; L-argininium(1+); Arsenobetaine; L-asparagine; L-aspartate(1-); Biotin; calcium(2+); Cob(I)alamin; Cob(II)alamin; Cadmium; cellobiose; L-cysteinylglycine; Cholate; Chloride; carbon dioxide; Co2+; chromate; crotonobetaine; Cu2+; L-cysteine; Cytidine; 2-deoxyadenosine; Deoxycytidine; glycochenodeoxycholate; Deoxyguanosine; Deoxyinosine; dopaminium(1+); 2-deoxy-D-ribose; Deoxyuridine; ethanol; Fe2+; Fe3+; Folate; Formate; D-Fructose; D-Galactose; galactitol; D-Glucosamine; gamma-butyrobetaine; glycolaldehyde; glycocholate; D-glucose; L-glutamine; L-glutamate(1-); Glycine; Glycyl-L-asparagine; Glycyl-L-aspartate; glycine betaine; Glycerol; Gly-Cys; Glycyl-L-glutamine; Glycyl-L-glutamate; Glycylleucine; Glycyl-L-methionine; Glycylphenylalanine; Glycylproline; Glycyl-L-tyrosine; Guanine; proton; Water; Hg2+; L-histidine; histamium; Hypoxanthine; L-isoleucine; Inosine; Chicory inulin, 30 monosaccharide units (29 fru, 1 glc) on average; potassium; (R)-lactate; (S)-lactate; Lactose; L-leucine; L-lysinium(1+); (S)-malate(2-); Maltose; Maltohexaose; maltotriose; D-Mannose; Melibiose; D-Methionine; L-methionine; L-methionyl-L-alanine; L-methionine-R-sulfoxide; L-Methionine Sulfoxide; magnesium; Mn2+; D-Mannitol; Menaquinone 8; Sodium; Nicotinate; Ammonium; Nitrite; O2; Lead; L-phenylalanine; Protoheme; hydrogenphosphate; propionate; Diphosphate; L-proline; Putrescine; Pyridoxamine; Pyridoxal; Pyridoxine; pyruvate; Ubiquinone-8; Raffinose; D-ribose; Riboflavin; Salicin; D-glucitol; D-serine; L-serine; Siroheme; sulfate; Spermidine; serotonin(1+); Succinate; Sucrose; Taurine; taurocholate; taurochenodeoxycholate; Thiamin; L-threonine; Thymidine; Trehalose; L-tryptophan.

Boundary reactions, extracellular space, both ways: tryptaminium; tyraminium; L-tyrosine; uracil; Uridine; L-valine; Xanthine; Zinc.